Path2Models BMID000000141999: Pentose and glucuronate interconversions
Organism: Pseudomonas stutzeri (strain A1501)
5 reactions and 7 genes.
The model assigns no subsystems; reactions are grouped by the KEGG pathway of their KEGG reaction, so a group may be only a fragment of its pathway. Arrows are two-way because the pipeline did not curate directions.

1. D-Ribulose-5-phosphate 3-epimerase (MNXR4653_i), EC 5.1.3.1
   D-xylulose 5-phosphate(2-) ⇌ D-ribulose 5-phosphate(2-)  (intracellular)
   Genes: PST_0742 or MetaCyc_GJER_742_MONOMER

2. ATP:D-xylulose 5-phosphotransferase (MNXR35620_i), EC 2.7.1.17
   H(+) + D-xylulose 5-phosphate(2-) + ADP ⇌ ATP + D-Xylulose  (intracellular)
   Genes: PST_2195

3. UTP:alpha-D-glucose-1-phosphate uridylyltransferase (MNXR37123_i), EC 2.7.7.9
   H(+) + diphosphate(3-) + UDP-D-glucose(2-) ⇌ H(+) + UTP (3-) + alpha-D-glucose 1-phosphate(2-)  (intracellular)
   Genes: PST_2111 or MetaCyc_GJER_2109_MONOMER

4. 2,5-dioxopentanoate:NADP+ 5-oxidoreductase (MNXR5727_i), EC 1.2.1.-, 1.2.1.26, 1.2.1.3
   H2O + NADP(+) + 2,5-dioxopentanoate ⇌ 2 H(+) + 2-oxoglutarate + NADPH  (intracellular)
   Genes: PST_2071 or PST_3679

5. D-mannonate hydro-lyase (MNXR3617_i), EC 4.2.1.8
   H2O + 2-dehydro-3-deoxy-D-gluconate ⇌ D-mannonate  (intracellular)